1897012.0 (lanl/friendlyNets): Transport
Organism: Oscillibacter sp. CAG:241_62_21
95 reactions and 40 genes.
The model file names no subsystems; reactions are grouped by the subsystem or pathway that their identifiers have in BiGG, VMH, KEGG or MetaCyc, so a group may be only a fragment of its pathway.

reaction | equation | compartment | EC | gene rule | PMID
Transport of dicarboxylates, extracellular | H+ [extracellular space] + Fumarate [extracellular space] <-> Fumarate [cytosol] + H+ [cytosol] | several | 2.A.56.-.- | OLA52244.1 | -
Transport of succinate, extracellular | Succinate [extracellular space] + H+ [extracellular space] <-> Succinate [cytosol] + H+ [cytosol] | several | 2.A.56.-.- | OLA52244.1 | -
Lead (Pb+2) ABC transporter | Pb [cytosol] + H2O [cytosol] + ATP [cytosol] -> Pb [extracellular space] + ADP [cytosol] + Phosphate [cytosol] + H+ [cytosol] | several | - | OLA50300.1 or OLA50301.1 | -
salicin transport via PEP:Pyr PTS | Salicin [extracellular space] + Phosphoenolpyruvate [cytosol] <-> Salicin-6P [cytosol] + Pyruvate [cytosol] | several | - | OLA51094.1 | -
D-glucosamine transport via PEP:Pyr PTS | GLUM [extracellular space] + Phosphoenolpyruvate [cytosol] <-> D-Glucosamine phosphate [cytosol] + Pyruvate [cytosol] | several | - | OLA51094.1 | -
D-fructose transport via PEP:Pyr PTS | D-Fructose [extracellular space] + Phosphoenolpyruvate [cytosol] <-> D-fructose-1-phosphate [cytosol] + Pyruvate [cytosol] | several | - | OLA51094.1 | -
mannitol transport via PEP:Pyr PTS | D-Mannitol [extracellular space] + Phosphoenolpyruvate [cytosol] <-> D-mannitol-1-phosphate [cytosol] + Pyruvate [cytosol] | several | - | OLA51094.1 | -
maltose transport via PEP:Pyr PTS | Maltose [extracellular space] + Phosphoenolpyruvate [cytosol] <-> maltose-6-phosphate [cytosol] + Pyruvate [cytosol] | several | - | OLA51094.1 | -
sucrose transport via PEP:Pyr PTS | Sucrose [extracellular space] + Phosphoenolpyruvate [cytosol] <-> 6-Phosphosucrose [cytosol] + Pyruvate [cytosol] | several | - | OLA51094.1 | -
Galactitol transport via PEP:Pyr PTS | Dulcose [extracellular space] + Phosphoenolpyruvate [cytosol] <-> Galactitol 1-phosphate [cytosol] + Pyruvate [cytosol] | several | - | OLA51094.1 | -
N-Acetyl-D-glucosamine transport via PEP:Pyr PTS | N-Acetyl-D-glucosamine [extracellular space] + Phosphoenolpyruvate [cytosol] <-> N-Acetyl-D-glucosamine 6-phosphate [cytosol] + Pyruvate [cytosol] | several | - | OLA51094.1 | -
arbutin transport via PEP:Pyr PTS | Ursin [extracellular space] + Phosphoenolpyruvate [cytosol] <-> Arbutin-6P [cytosol] + Pyruvate [cytosol] | several | - | OLA51094.1 | -
D-sorbitol transport via PEP:Pyr PTS (periplasm) | Sorbitol [extracellular space] + Phosphoenolpyruvate [cytosol] <-> Sorbitol 6-phosphate [cytosol] + Pyruvate [cytosol] | several | - | OLA51094.1 | -
D-mannose transport via PEP:Pyr PTS | D-Mannose [extracellular space] + Phosphoenolpyruvate [cytosol] <-> D-mannose-6-phosphate [cytosol] + Pyruvate [cytosol] | several | - | OLA51094.1 | -
D-glucose transport via PEP:Pyr PTS | D-Glucose [extracellular space] + Phosphoenolpyruvate [cytosol] <-> D-glucose-6-phosphate [cytosol] + Pyruvate [cytosol] | several | - | OLA51094.1 | -
trehalose transport via PEP:Pyr PTS | TRHL [extracellular space] + Phosphoenolpyruvate [cytosol] <-> Trehalose 6-phosphate [cytosol] + Pyruvate [cytosol] | several | - | OLA51094.1 | -
Cadmium-translocating P-type ATPase | Cd2+ [cytosol] + H2O [cytosol] + ATP [cytosol] -> Cd2+ [extracellular space] + ADP [cytosol] + Phosphate [cytosol] + H+ [cytosol] | several | 3.6.3.3, 3.6.3.46, 3.A.3.-.- | OLA50300.1 or OLA50301.1 | -
cadminum transport out via antiport | H+ [extracellular space] + K+ [extracellular space] + Cd2+ [cytosol] <-> H+ [cytosol] + K+ [cytosol] + Cd2+ [extracellular space] | several | - | OLA51790.1 | -
Cob(1)alamin transport via ABC system (periplasm) | Cbl [extracellular space] + H2O [cytosol] + ATP [cytosol] -> Cbl [cytosol] + ADP [cytosol] + Phosphate [cytosol] + H+ [cytosol] | several | 3.6.3.33 | OLA50510.1 | -
chromate transport out via proton antiport | chromate [cytosol] + H+ [extracellular space] <-> chromate [extracellular space] + H+ [cytosol] | several | 2.A.51.-.- | OLA49693.1 | -
oligopeptide-transporting ATPase | Cys-Gly [extracellular space] + H2O [cytosol] + ATP [cytosol] -> Cys-Gly [cytosol] + ADP [cytosol] + Phosphate [cytosol] + H+ [cytosol] | several | 3.6.3.23, 3.A.1.5.- | OLA51548.1 or OLA51549.1 | -
hexanesulfonate transport via ABC system | hexanesulfonate [extracellular space] + H2O [cytosol] + ATP [cytosol] -> hexanesulfonate [cytosol] + ADP [cytosol] + Phosphate [cytosol] + H+ [cytosol] | several | - | OLA50489.1 | -
potassium irreversible transport via proton symporter | K+ [extracellular space] + H+ [extracellular space] <-> K+ [cytosol] + H+ [cytosol] | several | 2.A.37.-.- | OLA51616.1 or OLA49438.1 or OLA49439.1 or OLA50485.1 | -
phosphate-transporting ATPase | Phosphate [extracellular space] + H2O [cytosol] + ATP [cytosol] -> ADP [cytosol] + 2 Phosphate [cytosol] + H+ [cytosol] | several | 3.6.3.27, 3.A.1.7.-, 7.3.2.1 | OLA49702.1 or OLA49699.1 or OLA51954.1 or OLA49700.1 or OLA49701.1 | -
ethanesulfonate transport via ABC system | ethanesulfonate [extracellular space] + H2O [cytosol] + ATP [cytosol] -> ethanesulfonate [cytosol] + ADP [cytosol] + Phosphate [cytosol] + H+ [cytosol] | several | - | OLA50489.1 | -
ATP phosphohydrolase (taurine-importing) | Taurine [extracellular space] + H2O [cytosol] + ATP [cytosol] -> Taurine [cytosol] + ADP [cytosol] + Phosphate [cytosol] + H+ [cytosol] | several | 3.6.3.36, 3.A.1.17.- | OLA50489.1 | -
spermidine transport via ABC system | Spermidine [extracellular space] + H2O [cytosol] + ATP [cytosol] -> Spermidine [cytosol] + ADP [cytosol] + Phosphate [cytosol] + H+ [cytosol] | several | 3.6.3.31 | OLA49292.1 or OLA49290.1 or OLA49022.1 or OLA49291.1 | -
Gly-Cys ABC transporters | Gly-Cys [extracellular space] + H2O [cytosol] + ATP [cytosol] -> ADP [cytosol] + Phosphate [cytosol] + H+ [cytosol] + Gly-Cys [cytosol] | several | 3.A.1.5.- | OLA50992.1 or OLA51546.1 or OLA50991.1 | -
putrescine transport via ABC system | Putrescine [extracellular space] + H2O [cytosol] + ATP [cytosol] -> Putrescine [cytosol] + ADP [cytosol] + Phosphate [cytosol] + H+ [cytosol] | several | 3.6.3.31 | OLA49292.1 or OLA49290.1 or OLA49022.1 or OLA49291.1 | -
riboflavin transport in via proton symport | Riboflavin [extracellular space] + H+ [extracellular space] <-> H+ [cytosol] + Riboflavin [cytosol] | several | - | OLA50242.1 | -
iron (II) transport via diffusion (extracellular to periplasm) | Fe2+ [cytosol] <-> Fe2+ [extracellular space] | several | - | OLA48774.1 or OLA51381.1 | -
Maltose-ABC transport | H2O [cytosol] + ATP [cytosol] + Maltose [extracellular space] -> ADP [cytosol] + Phosphate [cytosol] + H+ [cytosol] + Maltose [cytosol] | several | 3.6.3.18, 3.6.3.19, 3.A.1.1.- | OLA49306.1 or OLA49324.1 | -
acetoacetate transport via proton symport | Acetoacetate [extracellular space] + H+ [extracellular space] <-> H+ [cytosol] + Acetoacetate [cytosol] | several | - | OLA49042.1 | -
Butyrate transport via proton symport, reversible | Butyrate [extracellular space] + H+ [extracellular space] <-> H+ [cytosol] + Butyrate [cytosol] | several | - | OLA49042.1 | -
Isethionate transport via ABC system | Isethionate [extracellular space] + H2O [cytosol] + ATP [cytosol] -> Isethionate [cytosol] + ADP [cytosol] + Phosphate [cytosol] + H+ [cytosol] | several | - | OLA50489.1 | -
butanesulfonate transport via ABC system | butanesulfonate [extracellular space] + H2O [cytosol] + ATP [cytosol] -> butanesulfonate [cytosol] + ADP [cytosol] + Phosphate [cytosol] + H+ [cytosol] | several | - | OLA50489.1 | -
Proton sodium antiport | Na+ [extracellular space] + H+ [cytosol] <-> Na+ [cytosol] + H+ [extracellular space] | several | - | OLA50022.1 or OLA50022.1 | -
Mercury (Hg+2) ABC transporter (periplasm) | Hg2+ [cytosol] + H2O [cytosol] + ATP [cytosol] -> Hg2+ [extracellular space] + ADP [cytosol] + Phosphate [cytosol] + H+ [cytosol] | several | - | OLA50300.1 or OLA50301.1 | -
cysteate transport via ABC system | L-Cysteate [extracellular space] + H2O [cytosol] + ATP [cytosol] -> L-Cysteate [cytosol] + ADP [cytosol] + Phosphate [cytosol] + H+ [cytosol] | several | - | OLA50489.1 | -
phosphate transport in/out via three Na+ symporter | Phosphate [extracellular space] + 3 Na+ [extracellular space] <-> Phosphate [cytosol] + 3 Na+ [cytosol] | several | 2.A.58.-.- | OLA49384.1 or OLA50506.1 | -
MOPS transport via ABC system | MOPS [extracellular space] + H2O [cytosol] + ATP [cytosol] -> MOPS [cytosol] + ADP [cytosol] + Phosphate [cytosol] + H+ [cytosol] | several | - | OLA50489.1 | -
sulfoacetate transport via ABC system | Sulfoacetate [extracellular space] + H2O [cytosol] + ATP [cytosol] -> Sulfoacetate [cytosol] + ADP [cytosol] + Phosphate [cytosol] + H+ [cytosol] | several | - | OLA50489.1 | -
Biotin ABC transporter | BIOT [extracellular space] + H2O [cytosol] + ATP [cytosol] -> ADP [cytosol] + Phosphate [cytosol] + H+ [cytosol] + BIOT [cytosol] | several | - | OLA51007.1 | -
Vitamin ABC transport | Vitamin B12 [extracellular space] + H2O [cytosol] + ATP [cytosol] -> Vitamin B12 [cytosol] + ADP [cytosol] + Phosphate [cytosol] + H+ [cytosol] | several | - | OLA50510.1 | -
methanesulfonate transport via ABC system | methanesulfonate [extracellular space] + H2O [cytosol] + ATP [cytosol] -> methanesulfonate [cytosol] + ADP [cytosol] + Phosphate [cytosol] + H+ [cytosol] | several | - | OLA50489.1 | -
Uracil permease | Uracil [extracellular space] + H+ [extracellular space] <-> H+ [cytosol] + Uracil [cytosol] | several | 2.A.40.-.- | OLA50260.1 | -
Adenosylcobalamin transport via ABC system (periplasm) | Calomide [extracellular space] + H2O [cytosol] + ATP [cytosol] -> Calomide [cytosol] + ADP [cytosol] + Phosphate [cytosol] + H+ [cytosol] | several | 3.6.3.33 | OLA50510.1 | -
D-alanyl-D-alanine (DalaDala) transport via ABC system (periplasm) | Ala-Ala [extracellular space] + H2O [cytosol] + ATP [cytosol] -> ADP [cytosol] + Phosphate [cytosol] + H+ [cytosol] + Ala-Ala [cytosol] | several | 3.6.3.23 | OLA51548.1 or OLA51549.1 | -
H2Ot5 | H2O [cytosol] -> H2O [extracellular space] | several | - | - | -
Mg2+-importing ATPase | Mg [extracellular space] + H2O [cytosol] + ATP [cytosol] -> Mg [cytosol] + ADP [cytosol] + Phosphate [cytosol] + H+ [cytosol] | several | 3.6.3.2, 7.2.2.m | - | -
ATP phosphohydrolase (ferric-ion-transporting) | fe3 [extracellular space] + H2O [cytosol] + ATP [cytosol] -> fe3 [cytosol] + ADP [cytosol] + Phosphate [cytosol] + H+ [cytosol] | several | 3.6.3.30, 7.2.2.e | - | -
CO2 transporter via diffusion | CO2 [extracellular space] <-> CO2 [cytosol] | several | - | - | -
CoA transporter | CoA [extracellular space] -> CoA [cytosol] | several | - | - | -
calcium transport in/out via proton antiporter | Ca2+ [extracellular space] + H+ [cytosol] -> Ca2+ [cytosol] + H+ [extracellular space] | several | 2.A.19.-.- | - | -
NMN permease (periplasm) | Nicotinamide ribonucleotide [extracellular space] -> Nicotinamide ribonucleotide [cytosol] | several | - | - | -
oligopeptide-transporting ATPase | H2O [cytosol] + ATP [cytosol] + Gly-Met [extracellular space] -> ADP [cytosol] + Phosphate [cytosol] + H+ [cytosol] + Gly-Met [cytosol] | several | 3.6.3.23, 3.A.1.5.- | - | -
Transport of 7,8-diaminononanoate, extracellular | 7-8-Diaminononanoate [cytosol] + H+ [cytosol] -> H+ [extracellular space] + 7-8-Diaminononanoate [extracellular space] | several | - | - | -
S-adenosylmethionine permease SAM3 | S-Adenosyl-L-methionine [extracellular space] + H+ [extracellular space] -> S-Adenosyl-L-methionine [cytosol] + H+ [cytosol] | several | - | - | -
Transport of deoxyadenosine, extracellular | H+ [extracellular space] + Deoxyadenosine [extracellular space] -> H+ [cytosol] + Deoxyadenosine [cytosol] | several | - | - | -
Branched chain amino acid:H+ symporter (Isoleucine) | H+ [extracellular space] + L-Isoleucine [extracellular space] -> H+ [cytosol] + L-Isoleucine [cytosol] | several | - | - | -
ARGt2 | L-Arginine [extracellular space] + H+ [extracellular space] -> L-Arginine [cytosol] + H+ [cytosol] | several | - | - | -
deoxyguanosine transport in via proton symport (periplasm) | H+ [extracellular space] + Deoxyguanosine [extracellular space] -> H+ [cytosol] + Deoxyguanosine [cytosol] | several | - | - | -
oligopeptide-transporting ATPase | H2O [cytosol] + ATP [cytosol] + Gly-Gln [extracellular space] -> ADP [cytosol] + Phosphate [cytosol] + H+ [cytosol] + Gly-Gln [cytosol] | several | 3.6.3.23, 3.A.1.5.- | - | -
Heme transport via ABC system | H2O [cytosol] + ATP [cytosol] + Heme [extracellular space] -> ADP [cytosol] + Phosphate [cytosol] + Heme [cytosol] + H+ [cytosol] | several | - | - | -
Thiamine transporter | H+ [extracellular space] + Thiamin [extracellular space] -> H+ [cytosol] + Thiamin [cytosol] | several | - | - | -
L-lysine transport in via proton symport (periplasm) | L-Lysine [extracellular space] + H+ [extracellular space] -> L-Lysine [cytosol] + H+ [cytosol] | several | - | - | -
Glycine betaine transport via ABC system | H2O [cytosol] + ATP [cytosol] + BET [extracellular space] -> ADP [cytosol] + Phosphate [cytosol] + H+ [cytosol] + BET [cytosol] | several | 3.A.1.12.- | - | -
L-tryptophan transport in via proton symport | L-Tryptophan [extracellular space] + H+ [extracellular space] -> L-Tryptophan [cytosol] + H+ [cytosol] | several | 2.A.3.1.- | - | -
NADP transporter | NADP [extracellular space] -> NADP [cytosol] | several | - | - | -
manganese transport in via proton symport | Mn2+ [extracellular space] + H+ [extracellular space] -> Mn2+ [cytosol] + H+ [cytosol] | several | 2.A.55.-.- | - | -
cobalt (Co+2) transport via diffusion (extracellular to periplasm) | Co2+ [extracellular space] -> Co2+ [cytosol] | several | - | - | -
oligopeptide-transporting ATPase | H2O [cytosol] + ATP [cytosol] + Ala-Leu [extracellular space] -> ADP [cytosol] + Phosphate [cytosol] + H+ [cytosol] + Ala-Leu [cytosol] | several | 3.6.3.23, 3.A.1.5.- | - | -
Transport of 8-amino-7-oxononanoate, extracellular | H+ [extracellular space] + 8-Amino-7-oxononanoate [extracellular space] -> H+ [cytosol] + 8-Amino-7-oxononanoate [cytosol] | several | - | - | -
Dipeptide transport via ABC system (gly-pro-L) | H2O [cytosol] + ATP [cytosol] + gly-pro-L [extracellular space] -> ADP [cytosol] + Phosphate [cytosol] + H+ [cytosol] + gly-pro-L [cytosol] | several | 3.A.1.5.- | - | -
TYRt6 | H+ [extracellular space] + L-Tyrosine [extracellular space] -> H+ [cytosol] + L-Tyrosine [cytosol] | several | 2.A.3.1.- | - | -
M-diaminopimelic acid ABC transport (periplasm) | H2O [cytosol] + ATP [cytosol] + meso-2,6-Diaminopimelate [extracellular space] -> ADP [cytosol] + Phosphate [cytosol] + H+ [cytosol] + meso-2,6-Diaminopimelate [cytosol] | several | 7.4.2.- | - | -
L-valine transport in via proton symport | H+ [extracellular space] + L-Valine [extracellular space] -> H+ [cytosol] + L-Valine [cytosol] | several | - | - | -
folate transport via proton simport | H+ [extracellular space] + Folate [extracellular space] -> H+ [cytosol] + Folate [cytosol] | several | - | - | -
Dipeptide transport via ABC system (gly-asn) | H2O [cytosol] + ATP [cytosol] + gly-asn-L [extracellular space] -> ADP [cytosol] + Phosphate [cytosol] + H+ [cytosol] + gly-asn-L [cytosol] | several | 3.A.1.5.- | - | -
oligopeptide-transporting ATPase | H2O [cytosol] + ATP [cytosol] + Ala-His [extracellular space] -> ADP [cytosol] + Phosphate [cytosol] + H+ [cytosol] + Ala-His [cytosol] | several | 3.6.3.23, 3.A.1.5.- | - | -
PHEt6 | L-Phenylalanine [extracellular space] + H+ [extracellular space] -> L-Phenylalanine [cytosol] + H+ [cytosol] | several | 2.A.3.1.- | - | -
1,2 diacylglycerol transport via flipping (periplasm to cytoplasm, n-C18:0) | 1,2-Diacyl-sn-glycerol dioctadecanoyl [extracellular space] -> 1,2-Diacyl-sn-glycerol dioctadecanoyl [cytosol] | several | - | - | -
Reduced glutathione via ABC system (periplasm) | H2O [cytosol] + ATP [cytosol] + GSH [extracellular space] -> ADP [cytosol] + Phosphate [cytosol] + GSH [cytosol] + H+ [cytosol] | several | 7.4.2.i | - | -
Chloride/proton antiport | H+ [cytosol] + 2 Cl- [extracellular space] -> H+ [extracellular space] + 2 Cl- [cytosol] | several | - | - | -
magnesium (Mg+2) transport in/out via proton antiport (periplasm) | 2 H+ [cytosol] + Mg [extracellular space] -> 2 H+ [extracellular space] + Mg [cytosol] | several | - | - | -
TRANS-RXNBWI-115525 | H+ [cytosol] + fe3 [extracellular space] -> H+ [extracellular space] + fe3 [cytosol] | several | - | - | -
Butyrate_exchange | Butyrate [extracellular space] -> Butyrate [cytosol] | several | - | - | -
succinate transport via proton symport (2 H) | Succinate [extracellular space] + 2 H+ [extracellular space] -> Succinate [cytosol] + 2 H+ [cytosol] | several | - | - | -
Nitrate reductase (Ubiquinol-8) | H+ [extracellular space] + Nitrate [cytosol] + Ubiquinol-8 [cytosol] -> H2O [cytosol] + Nitrite [cytosol] + Ubiquinone-8 [cytosol] | several | 1.7.99.4 | - | -
Copper transport via ABC system | Cu2+ [extracellular space] + H2O [cytosol] + ATP [cytosol] -> Cu2+ [cytosol] + ADP [cytosol] + Phosphate [cytosol] + H+ [cytosol] | several | - | OLA50300.1 or OLA50301.1 | -
Copper-transporting ATPase | H2O [cytosol] + ATP [cytosol] + Cu2+ [cytosol] -> ADP [cytosol] + Phosphate [cytosol] + Cu2+ [extracellular space] + H+ [cytosol] | several | 3.6.3.-, 3.6.3.4, 3.A.3.-.- | OLA50300.1 or OLA50301.1 | -
zinc transport via ABC system | Zn2+ [extracellular space] + H2O [cytosol] + ATP [cytosol] -> Zn2+ [cytosol] + ADP [cytosol] + Phosphate [cytosol] + H+ [cytosol] | several | 3.A.1.15.-, 7.2.2.s | OLA49565.1 or OLA49563.1 or OLA49564.1 | -
ZN2t4 | Zn2+ [cytosol] + H+ [extracellular space] + K+ [extracellular space] <-> Zn2+ [extracellular space] + H+ [cytosol] + K+ [cytosol] | several | - | OLA51790.1 | -
cytochrome-aa oxidase (2 protons translocated) | cytochrome-aa-red [cytosol] + 0.5 O2 [cytosol] + 4 H+ [cytosol] -> cytochrome-aa-ox [cytosol] + H2O [cytosol] + 2 H+ [extracellular space] | several | - | - | -
cytochrome-aa reductase (menaquinol: 2 protons) | Menaquinol 8 [cytosol] + cytochrome-aa-ox [cytosol] -> 2 H+ [extracellular space] + Menaquinone 8 [cytosol] + cytochrome-aa-red [cytosol] | several | - | - | -